Hyphomicrobium-nitrativorans (paromita98/RECONSTRUCTION-OF-GENOME-SCALE-METABOLIC-MODEL): PWY-8443
Organism: Hyphomicrobium nitrativorans
3 reactions and 1 gene.

1. L-serine ammonia-lyase (rxn00165_c0), EC 4.3.1.17, 4.2.1.13
   L-Serine -> Pyruvate + NH3  (cytosol)
   KEGG R00220, R00223; MetaNetX MNXR104339

2. alanine racemase (rxn00283_c0), EC 5.1.1.10, 5.1.1.1
   L-Alanine <-> D-Alanine  (cytosol)
   Genes: NC_022997_1_2363851_2364846
   KEGG R00401; MetaNetX MNXR95693

3. L-threonine ammonia-lyase (2-oxobutanoate-forming) (rxn00737_c0), EC 4.3.1.19, 4.2.1.16
   L-Threonine -> NH3 + 2-Oxobutyrate  (cytosol)
   KEGG R00996; MetaNetX MNXR104714